Starch and sucrose metabolism in Lactobacillus helveticus CAUH18
Subsystem of EMBL GEMs Lactobacillus helveticus CAUH18, a genome-scale metabolic model of Lactobacillus helveticus CAUH18. It holds 5 reactions and 4 genes.
The model file names no subsystems; reactions are grouped by the subsystem or pathway that their identifiers have in BiGG, VMH, KEGG or MetaCyc, so a group may be only a fragment of its pathway.

1. Beta-glucoside kinase
   ATP + H2O + Cellobiose → ADP + D-Glucose 6-phosphate + D-Glucose + H+  (cytosol)
   Genes: WP_023061178.1

2. Beta-fructofuranosidase
   H2O + Alpha,alpha'-Trehalose 6-phosphate → D-Fructose + D-Glucose 6-phosphate  (cytosol)
   Genes: WP_054607568.1

3. Maltose 6  phosphate glucosidase, EC 3.2.1.122
   H2O + Maltose 6'-phosphate → D-Glucose 6-phosphate + D-Glucose  (cytosol)
   Genes: WP_054607568.1

4. Alpha glucosidase, EC 3.2.1.20
   H2O + Maltose → 2 D-Glucose  (cytosol)
   Genes: WP_054607635.1

5. Maltose phosphorylase, EC 2.4.1.8
   Maltose + Phosphate → D-Glucose + Beta D Glucose 1 phosphate  (cytosol)
   Genes: WP_054607633.1

Genes: WP_023061178.1, WP_054607568.1, WP_054607635.1, WP_054607633.1